Pyrimidine metabolism in an organism or community that the file does not name
Subsystem of AAA044N04_SEED_model (joshamilton/Hamilton_acI_2017), a genome-scale metabolic model of an organism or community that the file does not name. It holds 31 reactions and 24 genes.
The model file names no subsystems; reactions are grouped by the subsystem or pathway that their identifiers have in BiGG, VMH, KEGG or MetaCyc, so a group may be only a fragment of its pathway.

1. ATP:nucleoside-diphosphate phosphatransferase, EC 2.7.4.6
   ATP + dUDP <=> dUTP + ADP  (cytosol_0)
   Genes: AAA044N04_CDS_2379

2. dUTP nucleotidohydrolase, EC 3.6.1.23
   dUTP + H2O => PPi + dUMP  (cytosol_0)
   Genes: AAA044N04_CDS_1644

3. ATP:deoxyuridine 5'-phosphotransferase, EC 2.7.1.21
   Deoxyuridine + ATP <=> dUMP + ADP  (cytosol_0)
   Genes: AAA044N04_CDS_1785

4. 5'-nucleotidase (dUMP), EC 3.1.3.5
   H2O + dUMP => Deoxyuridine + H+ + Phosphate  (cytosol_0)
   Genes: AAA044N04_CDS_1877

5. deoxyuridine:orthophosphate 2-deoxy-D-ribosyltransferase, EC 2.4.2.4
   Deoxyuridine + H+ + Phosphate <=> Uracil + deoxyribose-1-phosphate  (cytosol_0)
   Genes: AAA044N04_CDS_2152

6. UMP:pyrophosphate phosphoribosyltransferase, EC 2.4.2.9
   Uracil + PRPP => UMP + PPi  (cytosol_0)
   Genes: (AAA044N04_CDS_1843 or AAA044N04_CDS_1758) and AAA044N04_CDS_1758

7. Uridine 5'-monophosphate phosphohydrolase, EC 3.1.3.5
   UMP + H2O => Uridine + H+ + Phosphate  (cytosol_0)
   Genes: AAA044N04_CDS_1877

8. Uracil hydro-lyase (adding D-ribose 5-phosphate), EC 4.2.1.70
   Uracil + ribose-5-phosphate => H2O + Pseudouridine 5'-phosphate  (cytosol_0)
   Genes: (AAA044N04_CDS_1298 and AAA044N04_CDS_1579) or unknown genes and AAA044N04_CDS_1816)

9. Thymidine:orthophosphate deoxyribosyltransferase, EC 2.4.2.4
   H+ + Thymidine + Phosphate <=> Thymine + deoxyribose-1-phosphate  (cytosol_0)
   Genes: AAA044N04_CDS_2143

10. ATP:nucleoside-diphosphate phosphatransferase, EC 2.7.4.6
   ATP + UDP <=> UTP + ADP  (cytosol_0)
   Genes: AAA044N04_CDS_2379

11. UTP:ammonia ligase(ADP-forming), EC 6.3.4.2
   ATP + NH3 + UTP <=> 2 H+ + Phosphate + ADP + CTP  (cytosol_0)
   Genes: AAA044N04_CDS_1823

12. ATP:nucleoside-diphosphate phosphatransferase, EC 2.7.4.6
   ATP + CDP <=> ADP + CTP  (cytosol_0)
   Genes: AAA044N04_CDS_2379

13. CTP aminohydrolase, EC 3.5.4.13
   H+ + H2O + CTP => NH3 + UTP  (cytosol_0)
   Genes: AAA044N04_CDS_1933

14. UTP:ammonia ligase(ADP-forming), EC 6.3.4.2
   ATP + H2O + UTP + L-Glutamine => 2 H+ + Phosphate + L-Glutamate + ADP + CTP  (cytosol_0)
   Genes: AAA044N04_CDS_1823

15. ATP:nucleoside-diphosphate phosphatransferase, EC 2.7.4.6
   ATP + dCDP <=> dCTP + ADP  (cytosol_0)
   Genes: AAA044N04_CDS_2379

16. dCTP aminohydrolase, EC 3.5.4.13
   H+ + H2O + dCTP => dUTP + NH3  (cytosol_0)
   Genes: AAA044N04_CDS_1933

17. (S)-Dihydroorotate:oxygen oxidoreductase, EC 1.3.99.11
   S-Dihydroorotate + O2 => Orotate + H2O2  (cytosol_0)
   Genes: AAA044N04_CDS_1763 and AAA044N04_CDS_1764

18. Orotidine-5'-phosphate:pyrophosphate phosphoribosyltransferase, EC 2.4.2.10
   Orotate + PRPP => PPi + Orotidylic acid  (cytosol_0)
   Genes: AAA044N04_CDS_1944

19. Orotidine-5'-phosphate carboxy-lyase, EC 4.1.1.23
   H+ + Orotidylic acid => UMP + CO2  (cytosol_0)
   Genes: AAA044N04_CDS_1765

20. Cytidine-5'-monophosphate phosphohydrolase, EC 3.1.3.5
   H2O + CMP => Cytidine + H+ + Phosphate  (cytosol_0)
   Genes: AAA044N04_CDS_1877

21. Cytidine aminohydrolase, EC 3.5.4.5
   Cytidine + H+ + H2O => Uridine + NH3  (cytosol_0)
   Genes: AAA044N04_CDS_2142

22. 2'-Deoxycytidine 5'-monophosphate phosphohydrolase, EC 3.1.3.5
   dCMP + H2O => H+ + Phosphate + Deoxycytidine  (cytosol_0)
   Genes: AAA044N04_CDS_1877

23. Deoxycytidine aminohydrolase, EC 3.5.4.5
   H+ + H2O + Deoxycytidine => Deoxyuridine + NH3  (cytosol_0)
   Genes: AAA044N04_CDS_2142

24. (S)-Dihydroorotate amidohydrolase, EC 3.5.2.3
   H2O + S-Dihydroorotate <=> H+ + N-Carbamoyl-L-aspartate  (cytosol_0)
   Genes: AAA044N04_CDS_1760

25. Carbon-dioxide:L-glutamine amido-ligase (ADP-forming,, EC 6.3.5.5
   2 ATP + H2O + L-Glutamine + H2CO3 => H+ + Phosphate + Carbamoylphosphate + L-Glutamate + 2 ADP  (cytosol_0)
   Genes: AAA044N04_CDS_1761 and AAA044N04_CDS_1762

26. Carbamoyl-phosphate:L-aspartate carbamoyltransferase, EC 2.1.3.2
   L-Aspartate + Carbamoylphosphate => 2 H+ + Phosphate + N-Carbamoyl-L-aspartate  (cytosol_0)
   Genes: AAA044N04_CDS_1759

27. TRDR, EC 1.8.1.9
   trdox + H+ + NADPH <=> NADP + trdrd  (cytosol_0)
   Genes: AAA044N04_CDS_1915

28. ATP:thymidine 5'-phosphotransferase, EC 2.7.1.21
   ATP + Thymidine <=> dTMP + ADP  (cytosol_0)
   Genes: AAA044N04_CDS_1785

29. ATP:dTMP phosphotransferase, EC 2.7.4.9
   ATP + dTMP <=> dTDP + ADP  (cytosol_0)
   Genes: AAA044N04_CDS_1952

30. ATP:nucleoside-diphosphate phosphatransferase, EC 2.7.4.6
   ATP + dTDP <=> TTP + ADP  (cytosol_0)
   Genes: AAA044N04_CDS_2379

31. Thymidylate 5'-phosphohydrolase, EC 3.1.3.5
   H2O + dTMP => H+ + Thymidine + Phosphate  (cytosol_0)
   Genes: AAA044N04_CDS_1877